# Biosynthesis of nucleotide sugars - Sphingobium sp. RAC03
KEGG pathway sphr01250
Organism: Sphingobium sp. RAC03 (Prokaryotes > Bacteria > Alphaproteobacteria > Sphingobium)
Projected from a reference pathway through KEGG orthologs, so not all of it need apply to this organism.
Class: Pathway map

UDP-MurNAc biosynthesis, Fru-6P => UDP-MurNAc (module M00995, complete in this genome):
(1) D-Fructose 6-phosphate => D-Glucosamine 6-phosphate. L-Glutamine + D-Fructose 6-phosphate <=> L-Glutamate + D-Glucosamine 6-phosphate (R00768, EC 2.6.1.16). Catalysed by glutamine---fructose-6-phosphate transaminase (isomerizing): glmS (BSY17_2275).
(2) D-Glucosamine 6-phosphate => alpha-D-Glucosamine 1-phosphate. alpha-D-Glucosamine 1-phosphate <=> D-Glucosamine 6-phosphate (R02060, EC 5.4.2.10). Catalysed by phosphoglucosamine mutase: glmM (BSY17_2740).
(3) alpha-D-Glucosamine 1-phosphate => N-Acetyl-alpha-D-glucosamine 1-phosphate. Acetyl-CoA + alpha-D-Glucosamine 1-phosphate <=> CoA + N-Acetyl-alpha-D-glucosamine 1-phosphate (R05332, EC 2.3.1.157). Catalysed by bifunctional UDP-N-acetylglucosamine pyrophosphorylase / glucosamine-1-phosphate N-acetyltransferase: glmU (BSY17_2270).
(4) N-Acetyl-alpha-D-glucosamine 1-phosphate => UDP-N-acetyl-alpha-D-glucosamine. UTP + N-Acetyl-alpha-D-glucosamine 1-phosphate <=> Diphosphate + UDP-N-acetyl-alpha-D-glucosamine (R00416, EC 2.7.7.23). Catalysed by bifunctional UDP-N-acetylglucosamine pyrophosphorylase / glucosamine-1-phosphate N-acetyltransferase: glmU.
(5) UDP-N-acetyl-alpha-D-glucosamine => UDP-N-acetyl-3-(1-carboxyvinyl)-D-glucosamine. Phosphoenolpyruvate + UDP-N-acetyl-alpha-D-glucosamine <=> UDP-N-acetyl-3-(1-carboxyvinyl)-D-glucosamine + Orthophosphate (R00660, EC 2.5.1.7). Catalysed by UDP-N-acetylglucosamine 1-carboxyvinyltransferase: murA (BSY17_1909).
(6) UDP-N-acetyl-3-(1-carboxyvinyl)-D-glucosamine => UDP-N-acetylmuramate. UDP-N-acetylmuramate + NAD+ <=> UDP-N-acetyl-3-(1-carboxyvinyl)-D-glucosamine + NADH + H+ (R03191, EC 1.3.1.98). Catalysed by UDP-N-acetylmuramate dehydrogenase: murB (BSY17_2298). Alternatively: UDP-N-acetylmuramate + NADP+ <=> UDP-N-acetyl-3-(1-carboxyvinyl)-D-glucosamine + NADPH + H+ (R03192, EC 1.3.1.98). Catalysed by UDP-N-acetylmuramate dehydrogenase: murB.

dTDP-L-Rha biosynthesis, Glc-1P => dTDP-L-Rha (module M00793, complete in this genome):
(1) D-Glucose 1-phosphate => dTDP-glucose. dTTP + D-Glucose 1-phosphate <=> Diphosphate + dTDP-glucose (R02328, EC 2.7.7.24). Catalysed by glucose-1-phosphate thymidylyltransferase: rfbA (BSY17_667).
(2) dTDP-glucose => dTDP-4-oxo-6-deoxy-D-glucose. dTDP-glucose <=> dTDP-4-oxo-6-deoxy-D-glucose + H2O (R06513, EC 4.2.1.46). Catalysed by dTDP-glucose 4,6-dehydratase: rfbB (BSY17_2219).
(3) dTDP-4-oxo-6-deoxy-D-glucose <=> dTDP-4-dehydro-beta-L-rhamnose (R06514, EC 5.1.3.13). Catalysed by dTDP-4-dehydrorhamnose 3,5-epimerase: rfbC (BSY17_668).
(4) dTDP-4-dehydro-beta-L-rhamnose => dTDP-L-rhamnose. dTDP-L-rhamnose + NADP+ <=> dTDP-4-dehydro-beta-L-rhamnose + NADPH + H+ (R02777, EC 1.1.1.133). Catalysed by dTDP-4-dehydrorhamnose reductase: rfbD (BSY17_669).

UDP-Glc biosynthesis, Glc => UDP-Glc (module M00549, complete in this genome):
(1) alpha-D-Glucose => alpha-D-Glucose 6-phosphate. ATP + alpha-D-Glucose <=> ADP + alpha-D-Glucose 6-phosphate (R01786, EC 2.7.1.2). Catalysed by glucokinase: glk (BSY17_2459).
(2) alpha-D-Glucose 6-phosphate => D-Glucose 1-phosphate. D-Glucose 1-phosphate <=> alpha-D-Glucose 6-phosphate (R00959, EC 5.4.2.2). Catalysed by phosphoglucomutase: pgm (BSY17_204).
(3) D-Glucose 1-phosphate => UDP-glucose. UTP + D-Glucose 1-phosphate <=> Diphosphate + UDP-glucose (R00289, EC 2.7.7.9). Catalysed by UTP--glucose-1-phosphate uridylyltransferase: ugpG (BSY17_1136).

GDP-Man biosynthesis, Fru-6P => GDP-Man (module M01000, complete in this genome):
(1) D-Fructose 6-phosphate <=> D-Mannose 6-phosphate. D-Mannose 6-phosphate <=> D-Fructose 6-phosphate (R00772, EC 5.3.1.8). Catalysed by mannose-6-phosphate isomerase: BSY17_676.
(2) D-Mannose 6-phosphate <=> D-Mannose 1-phosphate (R01818, EC 5.4.2.8). Catalysed by phosphomannomutase: BSY17_1448, BSY17_2985.
(3) D-Mannose 1-phosphate => GDP-mannose. GTP + D-Mannose 1-phosphate <=> Diphosphate + GDP-mannose (R00885, EC 2.7.7.13). Catalysed by mannose-1-phosphate guanylyltransferase: BSY17_2986.

GDP-6-deoxy-Tal biosynthesis, GDP-Man => GDP-6-deoxy-Tal (module M01019, complete in this genome):
(1) GDP-mannose => GDP-4-dehydro-6-deoxy-D-mannose. GDP-mannose <=> GDP-4-dehydro-6-deoxy-D-mannose + H2O (R00888, EC 4.2.1.47). Catalysed by GDPmannose 4,6-dehydratase: gmd (BSY17_2984).
(2) GDP-4-dehydro-6-deoxy-D-mannose => GDP-6-deoxy-D-talose. GDP-6-deoxy-D-talose + NAD+ <=> GDP-4-dehydro-6-deoxy-D-mannose + NADH + H+ (R03396, EC 1.1.1.135). Catalysed by GDP-6-deoxy-D-talose 4-dehydrogenase: BSY17_2983. Alternatively: GDP-6-deoxy-D-talose + NADP+ <=> GDP-4-dehydro-6-deoxy-D-mannose + NADPH + H+ (R03398, EC 1.1.1.135). Catalysed by GDP-6-deoxy-D-talose 4-dehydrogenase: BSY17_2983.

UDP-GlcA/GalA biosynthesis, UDP-Glc => UDP-GlcA => UDP-GalA (module M00999, complete in this genome):
(1) UDP-glucose => UDP-glucuronate. UDP-glucose + H2O + 2 NAD+ <=> UDP-glucuronate + 2 NADH + 2 H+ (R00286, EC 1.1.1.22). Catalysed by UDPglucose 6-dehydrogenase: BSY17_2496, BSY17_674.
(2) UDP-glucuronate <=> UDP-D-galacturonate (R01385, EC 5.1.3.6). Catalysed by UDP-glucuronate 4-epimerase: BSY17_899.

UDP-ManNAcA biosynthesis, UDP-GlcNAc => UDP-ManNAcA (module M01014, complete in this genome):
(1) UDP-N-acetyl-alpha-D-glucosamine <=> UDP-N-acetyl-D-mannosamine (R00420, EC 5.1.3.14). Catalysed by UDP-N-acetylglucosamine 2-epimerase (non-hydrolysing): BSY17_2497.
(2) UDP-N-acetyl-D-mannosamine => UDP-N-acetyl-D-mannosaminouronate. UDP-N-acetyl-D-mannosamine + 2 NAD+ + H2O <=> UDP-N-acetyl-D-mannosaminouronate + 2 NADH + 2 H+ (R03317, EC 1.1.1.336). Catalysed by UDP-N-acetyl-D-mannosaminuronic acid dehydrogenase: BSY17_2498.

CMP-KDO biosynthesis, ribulose-5P => CMP-KDO (module M00063, partly present):
(1) D-Ribulose 5-phosphate => D-Arabinose 5-phosphate. D-Arabinose 5-phosphate <=> D-Ribulose 5-phosphate (R01530, EC 5.3.1.13). Catalysed by arabinose-5-phosphate isomerase: BSY17_898.
(2) D-Arabinose 5-phosphate => 3-Deoxy-D-manno-octulosonate 8-phosphate. 3-Deoxy-D-manno-octulosonate 8-phosphate + Orthophosphate <=> Phosphoenolpyruvate + D-Arabinose 5-phosphate + H2O (R03254, EC 2.5.1.55). Catalysed by 2-dehydro-3-deoxyphosphooctonate aldolase (KDO 8-P synthase): kdsA (BSY17_1541).
(3) 3-Deoxy-D-manno-octulosonate 8-phosphate => 3-Deoxy-D-manno-octulosonate. Reaction R03350. No gene is listed for this step.
(4) 3-Deoxy-D-manno-octulosonate => CMP-3-deoxy-D-manno-octulosonate. CTP + 3-Deoxy-D-manno-octulosonate <=> Diphosphate + CMP-3-deoxy-D-manno-octulosonate (R03351, EC 2.7.7.38). Catalysed by 3-deoxy-manno-octulosonate cytidylyltransferase (CMP-KDO synthetase): BSY17_897.

UDP-MurNAc biosynthesis, anhMurNAc => UDP-MurNAc (module M00996, partly present):
(1) 1,6-Anhydro-N-acetyl-beta-muramate => N-Acetylmuramic acid 6-phosphate. ATP + 1,6-Anhydro-N-acetyl-beta-muramate + H2O <=> ADP + N-Acetylmuramic acid 6-phosphate (R12755, EC 2.7.1.170). Catalysed by anhydro-N-acetylmuramic acid kinase: BSY17_421.
(2) N-Acetylmuramic acid 6-phosphate => N-Acetylmuramate. Reaction R11785. No gene is listed for this step.
(3) N-Acetylmuramate => N-Acetylmuramic acid alpha-1-phosphate. N-Acetylmuramate + ATP <=> N-Acetylmuramic acid alpha-1-phosphate + ADP (R11024, EC 2.7.1.221). Catalysed by N-acetylmuramate 1-kinase: BSY17_2976.
(4) N-Acetylmuramic acid alpha-1-phosphate => UDP-N-acetylmuramate. N-Acetylmuramic acid alpha-1-phosphate + UTP <=> UDP-N-acetylmuramate + Diphosphate (R11025, EC 2.7.7.99). Catalysed by N-acetyl-alpha-D-muramate 1-phosphate uridylyltransferase: BSY17_2977.

Further reactions:
UDP-glucose <=> UDP-alpha-D-galactose (R00291, EC 5.1.3.2). Catalysed by UDP-glucose 4-epimerase: galE (BSY17_2693).
D-Glucose 1-phosphate => ADP-glucose. ATP + D-Glucose 1-phosphate <=> Diphosphate + ADP-glucose (R00948, EC 2.7.7.27). Catalysed by glucose-1-phosphate adenylyltransferase: glgC (BSY17_2614).
alpha-D-Glucose 6-phosphate <=> D-Fructose 6-phosphate (R13199, EC 5.3.1.9). Catalysed by glucose-6-phosphate isomerase: BSY17_208.
N-Acetyl-D-glucosamine => N-Acetyl-alpha-D-glucosamine 1-phosphate. N-Acetyl-D-glucosamine + ATP <=> N-Acetyl-alpha-D-glucosamine 1-phosphate + ADP (R08968, EC 2.7.1.162, 2.7.1.-). Catalysed by N-acetylmuramate 1-kinase: BSY17_2976.
D-Fructose => D-Fructose 6-phosphate. ATP + D-Fructose <=> ADP + D-Fructose 6-phosphate (R00760, EC 2.7.1.4). Catalysed by fructokinase: BSY17_3144.

Modules complete in this genome:
UDP-Glc biosynthesis, Glc => UDP-Glc (M00549)
dTDP-L-Rha biosynthesis, Glc-1P => dTDP-L-Rha (M00793)
UDP-GlcNAc biosynthesis, prokaryotes, Fru-6P => UDP-GlcNAc (M00909)
UDP-MurNAc biosynthesis, Fru-6P => UDP-MurNAc (M00995)
UDP-GlcA/GalA biosynthesis, UDP-Glc => UDP-GlcA => UDP-GalA (M00999)
UDP-ManNAcA biosynthesis, UDP-GlcNAc => UDP-ManNAcA (M01014)
GDP-Man biosynthesis, Fru-6P => GDP-Man (M01000)
GDP-6-deoxy-Tal biosynthesis, GDP-Man => GDP-6-deoxy-Tal (M01019)
